One subsystem of Model Exported from COBRA Toolbox (hongzhonglu/yeast_GEM_multi_omics_analysis), a genome-scale metabolic model of Saccharomyces cerevisiae S288C: 25 reactions and 27 genes.

- ATP + L-asparagine + tRNA(Asn) → AMP + Asn-tRNA(Asn) + diphosphate in the cytoplasm. Asparaginyl-tRNA synthetase, encoded by DED81 [YHR019C].
- ATP + L-aspartate + tRNA(Asp) → AMP + Asp-tRNA(Asp) + diphosphate in the cytoplasm. Aspartyl-tRNA synthetase, encoded by DPS1 [YLL018C].
- ATP + L-cysteine + tRNA(Cys) → AMP + Cys-tRNA(Cys) + diphosphate in the cytoplasm. cysteinyl-tRNA synthetase, encoded by CRS1 [YNL247W].
- ATP + L-glutamine + tRNA(Gln) → AMP + diphosphate + Gln-tRNA(Gln) in the cytoplasm. glutaminyl-tRNA synthetase, encoded by GLN4 [YOR168W].
- ATP + L-glutamate + tRNA(Glu) → AMP + diphosphate + Glu-tRNA(Glu) in the cytoplasm. glutamyl-tRNA synthetase, encoded by GUS1 [YGL245W].
- ATP + L-histidine + tRNA(His) → AMP + diphosphate + His-tRNA(His) in the cytoplasm. histidyl-tRNA synthetase, encoded by HTS1 [YPR033C].
- ATP + L-isoleucine + tRNA(Ile) → AMP + diphosphate + Ile-tRNA(Ile) in the cytoplasm. isoleucyl-tRNA synthetase, encoded by ILS1 [YBL076C].
- ATP + L-leucine + tRNA(Leu) → AMP + diphosphate + Leu-tRNA(Leu) in the cytoplasm. leucyl-tRNA synthetase, encoded by CDC60 [YPL160W].
- ATP + L-lysine + tRNA(Lys) → AMP + diphosphate + Lys-tRNA(Lys) in the cytoplasm. lysyl-tRNA synthetase, encoded by KRS1 [YDR037W].
- ATP + L-lysine + tRNA(Lys) → AMP + diphosphate + Lys-tRNA(Lys) in the cytoplasm. lysyl-tRNA synthetase, encoded by MSK1 [YNL073W].
- ATP + L-methionine + tRNA(Met) → AMP + diphosphate + Met-tRNA(Met) in the cytoplasm. methionyl-tRNA synthetase, encoded by MES1 [YGR264C].
- ATP + L-phenylalanine + tRNA(Phe) → AMP + diphosphate + Phe-tRNA(Phe) in the cytoplasm. phenylalanyl-tRNA synthetase, encoded by FRS2 [YFL022C] and FRS1 [YLR060W].
- ATP + L-proline + tRNA(Pro) → AMP + diphosphate + Pro-tRNA(Pro) in the cytoplasm. prolyl-tRNA synthetase, encoded by YHR020W. model.S(601,719) curated (PR #222)
- ATP + L-serine + tRNA(Ser) → AMP + diphosphate + Ser-tRNA(Ser) in the cytoplasm. seryl-tRNA synthetase, encoded by SES1 [YDR023W] or DIA4 [YHR011W].
- ATP + L-threonine + tRNA(Thr) → AMP + diphosphate + Thr-tRNA(Thr) in the cytoplasm. threonyl-tRNA synthetase, encoded by THS1 [YIL078W].
- ATP + L-threonine + tRNA(Thr) → AMP + diphosphate + Thr-tRNA(Thr) in the cytoplasm. threonyl-tRNA synthetase, encoded by MST1 [YKL194C].
- ATP + L-tryptophan + tRNA(Trp) → AMP + diphosphate + Trp-tRNA(Trp) in the cytoplasm. tryptophanyl-tRNA synthetase, encoded by WRS1 [YOL097C].
- ATP + L-valine + tRNA(Val) → AMP + diphosphate + Val-tRNA(Val) in the cytoplasm. valyl-tRNA synthetase, encoded by VAS1 [YGR094W].
- H2O + Glycyl-tRNA(Ala) ⇌ H+ + L-glycine + tRNA(Ala) in the cytoplasm. D-aminoacyl-tRNA deacylase (DTD) (EC 3.1.1.96) (D-tyrosyl-tRNA(Tyr) deacylase) (Gly-tRNA(Ala) deacylase) (EC 3.1.1.-), encoded by DTD1 [YDL219W]. added after new annotation (PR #142) | model.S(601,3584) curated (PR #222)
- ATP + L-glycine + tRNA(Gly) → AMP + diphosphate + Gly-tRNA(Gly) in the cytoplasm. glycyl-tRNA synthetase, encoded by GRS1 [YBR121C] or GRS2 [YPR081C].
- ATP + L-alanine + tRNA(Ala) → Ala-tRNA(Ala) + AMP + diphosphate in the cytoplasm. alanyl-tRNA synthetase, encoded by ALA1 [YOR335C].
- H2O + D-tyrosyl-tRNA(Tyr) ⇌ H+ + tRNA(Tyr) + D-tyrosine in the cytoplasm. D-aminoacyl-tRNA deacylase (DTD) (EC 3.1.1.96) (D-tyrosyl-tRNA(Tyr) deacylase) (Gly-tRNA(Ala) deacylase) (EC 3.1.1.-), encoded by DTD1 [YDL219W]. added after new annotation (PR #142)
- ATP + L-tyrosine + tRNA(Tyr) → AMP + diphosphate + Tyr-tRNA(Tyr) in the cytoplasm. tyrosyl-tRNA synthetase, encoded by TYS1 [YGR185C].
- ATP + L-arginine + tRNA(Arg) → AMP + Arg-tRNA(Arg) + diphosphate in the cytoplasm. arginyl-tRNA synthetase, encoded by YDR341C.
- Arg-tRNA(Arg) + generic protein ⇌ H+ + tRNA(Arg) + L-Arginyl-protein in the cytoplasm. L-arginyl-tRNA(Arg):protein arginyltransferase, encoded by ATE1 [YGL017W]. added after new annotation (PR #142)

Genes: ALA1, YDR341C, DED81, DPS1, CRS1, GLN4, GUS1, GRS1, GRS2, HTS1, ILS1, CDC60, KRS1, MSK1, MES1, FRS2, FRS1, YHR020W, SES1, DIA4, THS1, MST1, WRS1, TYS1, VAS1, DTD1, ATE1

Subsystem: tRNA metabolism